One subsystem of Arnold2014_WT_Cntl_Loopless (HAHerrmann/FluxSamplingCol0Fum2), a genome-scale metabolic model of Arabidopsis thaliana: 4 reactions and 13 genes.

1. PGA kinase, EC 2.7.2.3
   3-Phosphoglycerate + Adenosine triphosphate <=> Adenosine diphosphate + 3-Phospho-D-glyceroyl phosphate  (chloroplast)
   Genes: PGK1 or AT1G56190

2. TP isomerase, EC 5.3.1.1
   Glyceraldehyde 3-phosphate <=> Dihydroxyacetone phosphate  (chloroplast)
   Genes: 2*(TPI or TIM)

3. FBP aldolase, EC 4.1.2.13
   Dihydroxyacetone phosphate + Glyceraldehyde 3-phosphate <=> Fructose 1,6-bisphosphate  (chloroplast)
   Genes: 4*(PDE345 or FBA5 or FBA8 or FBA2 or FBA4 or FBA1)

4. FBPase_h, EC 3.1.3.11
   Fructose 1,6-bisphosphate + H2O, water => Orthophosphate + Fructose 6-phosphate  (chloroplast)
   Genes: 4*(HCEF1)

Subsystem: Calvin-Benson cycle, glycolysis